GCA_010669225.1 (dienerlab/2026_strain_course): inulin degradation
Organism: an organism or community that the file does not name
5 reactions and 3 genes.

- H2O + Melitose => D-Fructose + Melibiose in the cytosol. Raffinose fructohydrolase (EC 3.2.1.26, 3.2.1.48), encoded by CP048627_1_1164 or CP048627_1_1168 or CP048627_1_1881. KEGG R02410, R06100; MetaNetX MNXR103420.
- H2O + Stachyose => D-Fructose + Manninotriose in the cytosol. Stachyose fructohydrolase (EC 3.2.1.26, 3.2.1.48), encoded by CP048627_1_1164 or CP048627_1_1168 or CP048627_1_1881. KEGG R03635, R06101; MetaNetX MNXR108314.
- H2O + 6-Phosphosucrose => D-glucose-6-phosphate + D-Fructose in the cytosol. Sucrose 6-phosphate fructohydrolase (EC 3.2.1.26, 3.2.1.48), encoded by CP048627_1_1164 or CP048627_1_1168 or CP048627_1_1881. KEGG R03921; MetaNetX MNXR99590.
- H2O + Sucrose => ALPHA-D-GLUCOSE + FRUCTOSE in the cytosol. sucrose alpha-glucohydrolase (EC 3.2.1.26, 3.2.1.48), encoded by CP048627_1_1164 or CP048627_1_1168 or CP048627_1_1881.
- H2O + 6-Phosphosucrose => 6-O-phosphonato-alpha-D-glucopyranose + FRUCTOSE in the cytosol. R06102 (EC 3.2.1.26, 3.2.1.48), encoded by CP048627_1_1164 or CP048627_1_1168 or CP048627_1_1881.